AGORA2 Staphylococcus aureus subsp aureus CIG1769: Lysine metabolism
Organism: Staphylococcus aureus subsp aureus CIG1769
8 reactions and 8 genes.

- L-Aspartate 4-semialdehyde + Pyruvate <=> 4-hydroxy-tetrahydrodipicolinate + Water + proton in the cytosol. 4-hydroxy-tetrahydrodipicolinate synthase, encoded by 931440.3.1923.peg.
- 4-hydroxy-tetrahydrodipicolinate + proton + Nicotinamide adenine dinucleotide - reduced <=> Water + Nicotinamide adenine dinucleotide + 2,3,4,5-Tetrahydrodipicolinate in the cytosol. 4-hydroxy-tetrahydrodipicolinate reductase, encoded by 931440.3.1924.peg.
- L-glutamate + Water + proton + 2,3,4,5-Tetrahydrodipicolinate => LL-2,6-Diaminoheptanedioate + 2-Oxoglutarate in the cytosol. L,L-diaminopimelate aminotransferase (irreversible), encoded by 931440.3.1925.peg.
- LL-2,6-Diaminoheptanedioate <=> meso-2,6-Diaminoheptanedioate in the cytosol. diaminopimelate epimerase (EC 5.1.1.7), encoded by DH39_RS13850.
- meso-2,6-Diaminoheptanedioate + proton => Carbon dioxide + L-lysine in the cytosol. diaminopimelate decarboxylase (EC 4.1.1.20), encoded by 931440.3.2182_21.peg.
- proton + L-lysine => 1,5-Diaminopentane + Carbon dioxide in the cytosol. lysine decarboxylase (EC 4.1.1.18), encoded by DH39_RS09775.
- 2-Oxoglutarate + N6-Acetyl-LL-2,6-diaminoheptanedioate <=> N Acetyl L 2 amino 6 oxopimelate + L-glutamate in the cytosol. Acetyl-L,L-diaminopimelate aminotransferase (EC 2.6.1.-), encoded by 931440.3.1926.peg.
- Water + N6-Acetyl-LL-2,6-diaminoheptanedioate => LL-2,6-Diaminoheptanedioate + Acetate in the cytosol. N-acetyl-L,L-diaminopimelate deacetylase irreversible, encoded by 931440.3.1927_18.peg.